130 (SBRG/bigg_models): Lysine Metabolism
Organism: an organism or community that the file does not name
3 reactions and 3 genes.

1. Piperideine dehydrogenase, EC 1.5.1
   2 H2O + Piperideine + NAD+ → H+ + 5-Aminopentanoate + NADH  (cytosol)
   Genes: EcDH1_0580

2. Glutarate-semialdehyde:NAD+ oxidoreductase, EC 1.2.1.20
   H2O + 5-Oxopentanoate + NAD+ ⇌ NADH + 2 H+ + Glutarate  (cytosol)
   Genes: EcDH1_1022

3. Glutaryl-CoA synthetase, EC 6.2.1.6
   CoA + Glutarate + ATP → Phosphate + Glutaryl-CoA + ADP  (cytosol)
   Genes: EcDH1_2907